Mannan Metabolism in an organism or community that the file does not name
Subsystem of GCF_000011065.1-checkpoint (canc1993/cheshire-gapfilling), a genome-scale metabolic model of an organism or community that the file does not name. It holds 3 reactions and 1 gene.
The model file names no subsystems; reactions are grouped by the subsystem or pathway that their identifiers have in BiGG, VMH, KEGG or MetaCyc, so a group may be only a fragment of its pathway.

reaction | equation | compartment | EC | gene rule | PMID
Mannase | H2O + Mannotetraose => D-Mannose + Mannotriose (beta-1,4) | cytosol | - | NP_809371.1 | -
Mannase | H2O + Mannotriose (beta-1,4) => D-Mannose + Mannobiose (beta-1,4) | cytosol | - | NP_809371.1 | -
Mannase | H2O + Mannobiose (beta-1,4) => 2 D-Mannose | cytosol | - | NP_809371.1 | -